Pathway: Exopolysaccharide biosynthesis - Streptococcus suis ST1 (serotype 1)
KEGG pathway srp00543
Organism: Streptococcus suis ST1 (serotype 1) (Prokaryotes > Bacteria > Bacilli > Streptococcus)
The steps and any description are KEGG's general ones. This genome's genes are matched to them by orthology.
Class: Metabolism > Glycan biosynthesis and metabolism

[Genes]
  rgpG (SSUST1_1764): glycosyl transferase [K02851; EC 2.7.8.33, 2.7.8.35]
  SSUST1_0338: glycosyl transferase, group 2 family protein [K11936; EC 2.4.1.-]
  cysE (SSUST1_1818): serine acetyltransferase [K00640; EC 2.3.1.30]
